One subsystem of Model Exported from COBRA Toolbox (hongzhonglu/yeast_GEM_multi_omics_analysis), a genome-scale metabolic model of Saccharomyces cerevisiae S288C: 23 reactions and 25 genes.

reaction | equation | compartment | EC | gene rule | PMID
5'-methylthioadenosine phosphorylase | 5'-S-methyl-5'-thioadenosine + phosphate → adenine + S-methyl-5-thio-alpha-D-ribose 1-phosphate | cytoplasm | - | MEU1 [YLR017W] | -
5-methylthioribose-1-phosphate isomerase | S-methyl-5-thio-alpha-D-ribose 1-phosphate ⇌ S-methyl-5-thio-D-ribulose 1-phosphate | cytoplasm | - | MRI1 [YPR118W] | -
5-methylthio-5-deoxy-D-ribulose 1-phosphate dehydratase | S-methyl-5-thio-D-ribulose 1-phosphate → 5-(methylsulfanyl)-2,3-dioxopentyl phosphate + H2O | cytoplasm | - | MDE1 [YJR024C] | -
2,3-diketo-5-methylthio-1-phosphopentane degradation reaction | 5-(methylsulfanyl)-2,3-dioxopentyl phosphate + 3 H2O → 4-methylthio-2-oxobutanoate + formate + 6 H+ + phosphate | cytoplasm | - | UTR4 [YEL038W] and ADI1 [YMR009W] | -
2-keto-4-methylthiobutyrate transamination | 4-methylthio-2-oxobutanoate + L-glutamate → 2-oxoglutarate + L-methionine | cytoplasm | - | BAT1 [YHR208W] or BAT2 [YJR148W] or ARO8 [YGL202W] or ARO9 [YHR137W] | -
2-aminobutanoate:2-oxoglutarate aminotransferase | 2-oxobutanoate + L-glutamate ⇌ 2-oxoglutarate + 2-aminobutanoate | cytoplasm | - | - | -
methionine adenosyltransferase | ATP + H2O + L-methionine → diphosphate + phosphate + S-adenosyl-L-methionine | cytoplasm | - | SAM2 [YDR502C] or SAM1 [YLR180W] | -
diphthine synthase | 2-(3-amino-3-carboxypropyl)-L-histidine + S-adenosyl-L-methionine → 2-[3-carboxy-3-(methylammonio)propyl]-L-histidine + H+ + S-adenosyl-L-homocysteine | cytoplasm | - | DPH5 [YLR172C] | -
adenosylhomocysteinase | H2O + S-adenosyl-L-homocysteine → adenosine + L-homocysteine | cytoplasm | - | SAH1 [YER043C] | -
homocysteine S-methyltransferase | L-homocysteine + S-adenosyl-L-methionine → H+ + L-methionine + S-adenosyl-L-homocysteine | cytoplasm | - | MHT1 [YLL062C] or SAM4 [YPL273W] | -
N-Acyl-Aliphatic-L-Amino Acid Amidohydrolase | H2O + N(alpha)-acetyl-L-methionine ⇌ acetate + L-methionine | cytoplasm | - | - | -
methionine synthase | 5-methyltetrahydrofolate + L-homocysteine → L-methionine + THF | cytoplasm | - | MET6 [YER091C] | -
O4-succinyl-L-homoserine:hydrogen sulfide S-(3-amino-3-carboxypropyl)transferase; O-succinyl-L-homoserine succinate-lyase (adding hydrogen sulfide) | hydrogen sulfide + O-succinyl-L-homoserine ⇌ L-homocysteine + succinate | cytoplasm | - | STR2 [YJR130C] or HSU1 [YLL058W] or YML082W | -
O-succinylhomoserine lyase (L-cysteine) | L-cysteine + O-succinyl-L-homoserine ⇌ H+ + L-cystathionine + succinate | cytoplasm | - | HSU1 [YLL058W] or YML082W or CYS3 [YAL012W] | -
cystathionine g-lyase | H2O + L-cystathionine → 2-oxobutanoate + ammonium + L-cysteine | cytoplasm | - | CYS3 [YAL012W] | -
Amino-Acid N-Acetyltransferase | CoA + H+ + N-acetyl-L-cysteine ⇌ acetyl-CoA + L-cysteine | cytoplasm | - | - | -
homoserine O-trans-acetylase | acetyl-CoA + L-homoserine → CoA + O-acetyl-L-homoserine | cytoplasm | - | MET2 [YNL277W] | -
O-acetylhomoserine (thiol)-lyase | hydrogen sulfide + O-acetyl-L-homoserine → acetate + L-homocysteine | cytoplasm | - | MET17 [YLR303W] | -
O3-acetyl-L-serine:hydrogen-sulfide 2-amino-2-carboxyethyltransferase; O3-acetyl-L-serine acetate-lyase (adding hydrogen sulfide) | O-acetyl-L-serine + hydrogen sulfide ⇌ acetate + L-cysteine | cytoplasm | - | MCY1 [YGR012W] | -
O-Succinyl-L-homoserine succinate-lyase (deaminating; 2-oxobutanoate-forming) | H2O + O-succinyl-L-homoserine → 2-oxobutanoate + ammonium + H+ + succinate | cytoplasm | - | HSU1 [YLL058W] or YML082W | -
Iron sulfur cluster assembly protein 2, mitochondrial (Iron sulfur cluster scaffold protein 2) | S-sulfanyl-[L-cysteine desulfurase] + [disordered-form [Fe-S] cluster scaffold protein] → S-sulfanyl-[cysteine desulfurase]-[disordered-form scaffold protein] complex | cytoplasm | - | ISU2 [YOR226C] or ISU1 [YPL135W] | -
3-Sulfino-L-alanine 4-carboxy-lyase | H2O + 3-sulfino-L-alanine → H+ + L-alanine + sulphite | cytoplasm | - | - | -
L-cysteate bisulfite-lyase (deaminating) | H2O + L-cysteate → ammonium + H+ + pyruvate + sulphite | cytoplasm | - | - | -

Subsystem: Cysteine and methionine metabolism